A KEGG organism pathway
Organism: Cellulomonas sp. ES6 (Prokaryotes > Bacteria > Actinomycetota > Cellulomonas)
Projected from a reference pathway through KEGG orthologs, so not all of it need apply to this organism.
Only part of this genome's gene assignments is listed here.

Reaction sequence 1
1) Pyruvate + Thiamin diphosphate => 2-(alpha-Hydroxyethyl)thiamine diphosphate. Pyruvate + Thiamin diphosphate <=> 2-(alpha-Hydroxyethyl)thiamine diphosphate + CO2 (R00014, EC 1.2.4.1). Catalysed by pyruvate dehydrogenase E1 component: aceE (P9841_03385).
2) 2-(alpha-Hydroxyethyl)thiamine diphosphate + Enzyme N6-(lipoyl)lysine <=> [Dihydrolipoyllysine-residue acetyltransferase] S-acetyldihydrolipoyllysine + Thiamin diphosphate (R03270, EC 1.2.4.1). Catalysed by pyruvate dehydrogenase E1 component: aceE.
3) [Dihydrolipoyllysine-residue acetyltransferase] S-acetyldihydrolipoyllysine <=> Acetyl-CoA + Enzyme N6-(dihydrolipoyl)lysine. Acetyl-CoA + Enzyme N6-(dihydrolipoyl)lysine <=> CoA + [Dihydrolipoyllysine-residue acetyltransferase] S-acetyldihydrolipoyllysine (R02569, EC 2.3.1.12). Catalysed by pyruvate dehydrogenase E2 component (dihydrolipoyllysine-residue acetyltransferase): sucB (P9841_02945).
  Alternative to steps 1-3: Pyruvate => Acetyl-CoA. Pyruvate + CoA + NAD+ <=> Acetyl-CoA + CO2 + NADH + H+ (R00209, EC 1.2.1.104). Catalysed by pyruvate dehydrogenase E1 component: aceE; dihydrolipoyl dehydrogenase: lpdA (P9841_02940); pyruvate dehydrogenase E2 component (dihydrolipoyllysine-residue acetyltransferase): sucB.
4) Enzyme N6-(dihydrolipoyl)lysine <=> Enzyme N6-(lipoyl)lysine. Enzyme N6-(dihydrolipoyl)lysine + NAD+ <=> Enzyme N6-(lipoyl)lysine + NADH + H+ (R07618, EC 1.8.1.4). Catalysed by dihydrolipoyl dehydrogenase: lpdA.

Further reactions
  Pyruvate <=> Phosphoenolpyruvate. ATP + Pyruvate + Orthophosphate <=> AMP + Phosphoenolpyruvate + Diphosphate (R00206, EC 2.7.9.1). Catalysed by pyruvate, orthophosphate dikinase: ppdK (P9841_17710).
  Acetyl-CoA <=> Acetyl phosphate. Acetyl-CoA + Orthophosphate <=> CoA + Acetyl phosphate (R00230, EC 2.3.1.8). Catalysed by phosphate acetyltransferase: pta (P9841_15795).
  Phosphoenolpyruvate => Pyruvate. ATP + Pyruvate <=> ADP + Phosphoenolpyruvate (R00200, EC 2.7.1.40). Catalysed by pyruvate kinase: pyk (P9841_00685).
  Acetyl phosphate => Acetate. Acetyl phosphate + H2O <=> Acetate + Orthophosphate (R00317, EC 3.6.1.7). Catalysed by acylphosphatase: P9841_14815.
  Acetyl-CoA + Formate <=> Pyruvate. Acetyl-CoA + Formate <=> CoA + Pyruvate (R00212, EC 2.3.1.54). Catalysed by formate C-acetyltransferase: pflB (P9841_00380).
  Acetate <=> Acetyl adenylate. ATP + Acetate <=> Diphosphate + Acetyl adenylate (R00316, EC 6.2.1.1). Catalysed by acetyl-CoA synthetase: acs (P9841_03860), acs (P9841_09390).
  Acetyl adenylate <=> Acetyl-CoA. Acetyl adenylate + CoA <=> AMP + Acetyl-CoA (R00236, EC 6.2.1.1). Catalysed by acetyl-CoA synthetase: acs.
  Acetyl-CoA => Acetoacetyl-CoA. 2 Acetyl-CoA <=> CoA + Acetoacetyl-CoA (R00238, EC 2.3.1.9). Catalysed by acetyl-CoA C-acetyltransferase: P9841_14335.
  Acetyl-CoA <=> Acetate. Acetyl-CoA + Propanoate <=> Acetate + Propanoyl-CoA (R00928, EC 2.8.3.1). Catalysed by propionate CoA-transferase: P9841_09265.
  Acetyl-CoA => alpha-Isopropylmalate. alpha-Isopropylmalate + CoA <=> Acetyl-CoA + 3-Methyl-2-oxobutanoic acid + H2O (R01213, EC 2.3.3.13). Catalysed by 2-isopropylmalate synthase: cimA (P9841_04950), leuA (P9841_17785).
  Phosphoenolpyruvate => Pyruvate. Nucleoside triphosphate + Pyruvate <=> NDP + Phosphoenolpyruvate (R02320, EC 2.7.1.40). Catalysed by pyruvate kinase: pyk.
  (S)-Malate <=> Oxaloacetate. (S)-Malate + FAD <=> Oxaloacetate + FADH2 (R01257, EC 1.1.5.4). Catalysed by malate dehydrogenase (quinone): mqo (P9841_16395).
  Acetaldehyde <=> Acetyl-CoA. Acetaldehyde + CoA + NAD+ <=> Acetyl-CoA + NADH + H+ (R00228, EC 1.2.1.10). Catalysed by acetaldehyde dehydrogenase / alcohol dehydrogenase: adhE (P9841_05590).
  Ethanol <=> Acetaldehyde. Ethanol + NAD+ <=> Acetaldehyde + NADH + H+ (R00754, EC 1.1.1.1). Catalysed by acetaldehyde dehydrogenase / alcohol dehydrogenase: adhE; alcohol dehydrogenase, propanol-preferring: adhP (P9841_16390).

This pathway is Pyruvate metabolism - Cellulomonas sp. ES6.
KEGG pathway cele00620
Class: Metabolism > Carbohydrate metabolism

Modules complete in this genome
  Phosphate acetyltransferase-acetate kinase pathway, acetyl-CoA => acetate (M00579)
  Pyruvate oxidation, pyruvate => acetyl-CoA (M00307)
